One subsystem of RA8 (SystemsBioinformatics/pub-data), a genome-scale metabolic model of Pseudomonas putida KT2440: 8 reactions and 10 genes.

- D-glyceraldehyde 3-phosphate <-> glycerone phosphate in the system. triosephosphate isomerase;triose-phosphate isomerase;D-glyceraldehyde-3-phosphate aldose-ketose-isomerase;triose phosphate isomerase (EC 5.3.1.1), encoded by PP_4715.
- 2-phospho-D-glycerate <-> 3-phospho-D-glycerate in the system. 2,3-bisphosphoglycerate-independent phosphoglycerate mutase;cofactor-independent phosphoglycerate mutase;2,3-bisphosphoglycerate-dependent phosphoglycerate mutase (EC 5.4.2.12), encoded by PP_5056.
- ATP + 3-phospho-D-glycerate <-> ADP + 3-phospho-D-glyceroyl-phosphate in the system. phosphoglycerate kinase;3-phosphoglycerate kinase (EC 2.7.2.3), encoded by PP_4963.
- D-glyceraldehyde 3-phosphate + NAD+ + phosphate <-> 3-phospho-D-glyceroyl-phosphate + NADH + H+ in the system. glyceraldehyde-3-phosphate dehydrogenase;glyceraldehyde 3-phosphate dehydrogenase;NAD+-dependent glyceraldehyde-3-phosphate dehydrogenase;NAD-dependent glyceraldehyde-3-phosphate dehydrogenase (EC 1.2.1.12), encoded by PP_1009 or PP_2149.
- 2-phospho-D-glycerate <-> phosphoenolpyruvate + H2O in the system. enolase;phosphoglycerate enolase;phosphopyruvate hydratase (EC 4.2.1.11), encoded by PP_1612.
- ADP + phosphoenolpyruvate + H+ -> ATP + pyruvate in the system. pyruvate kinase (EC 2.7.1.40), encoded by PP_1362 or PP_4301.
- ATP + pyruvate + H2O -> AMP + phosphoenolpyruvate + 2 H+ + phosphate in the system. pyruvate, water dikinase;phosphoenolpyruvate synthetase (EC 2.7.9.2), encoded by PP_2082.
- fructose 1,6-bisphosphate + H2O -> beta-D-fructofuranose 6-phosphate + phosphate in the system. fructose 1,6-bisphosphatase;fructose-1,6-bisphosphatase;fructose-1,6-biphosphate phosphatase (EC 3.1.3.11), encoded by PP_5040.

Genes: PP_4963, PP_4715, PP_2082, PP_5056, PP_1612, PP_5040, PP_1362, PP_4301, PP_1009, PP_2149

Subsystem: glycolysis II (from fructose 6-phosphate)